# Carbon metabolism - Carbonicoccus zhangzhihongae
KEGG pathway czn01200
Organism: Carbonicoccus zhangzhihongae (Prokaryotes > Bacteria > Actinomycetota > Carbonicoccus)
Derived from the reference map by orthology, which does not show that the pathway is active here.
Only part of this genome's gene assignments is listed here.
Class: Pathway map

Carbon metabolism is the most basic aspect of life. This map presents an overall view of central carbon metabolism, where the number of carbons is shown for each compound denoted by a circle, excluding a cofactor (CoA, CoM, THF, or THMPT) that is replaced by an asterisk. The map contains carbon utilization pathways of glycolysis (map00010), pentose phosphate pathway (map00030), and citrate cycle (map00020), and six known carbon fixation pathways (map00710 and map00720) as well as some pathways of methane metabolism (map00680). The six carbon fixation pathways are: (1) reductive pentose phosphate cycle (Calvin cycle) in plants and cyanobacteria that perform oxygenic photosynthesis, (2) reductive citrate cycle in photosynthetic green sulfur bacteria and some chemolithoautotrophs, (3) 3-hydroxypropionate bi-cycle in photosynthetic green nonsulfur bacteria, two variants of 4-hydroxybutyrate pathways in Crenarchaeota called (4) hydroxypropionate-hydroxybutyrate cycle and (5) dicarboxylate-hydroxybutyrate cycle, and (6) reductive acetyl-CoA pathway in methanogenic bacteria.

Reactions:
Succinate <=> Succinyl-CoA. ATP + Succinate + CoA <=> ADP + Orthophosphate + Succinyl-CoA (R00405, EC 6.2.1.5). Catalysed by succinyl-CoA synthetase alpha subunit: sucD (ACQBAR_14070).
3-Phospho-D-glyceroyl phosphate <=> D-Glyceraldehyde 3-phosphate. D-Glyceraldehyde 3-phosphate + Orthophosphate + NAD+ <=> 3-Phospho-D-glyceroyl phosphate + NADH + H+ (R01061, EC 1.2.1.12). Catalysed by glyceraldehyde 3-phosphate dehydrogenase (phosphorylating): gap (ACQBAR_11755).
Glycine => Ammonia. Glycine + Tetrahydrofolate + NAD+ <=> 5,10-Methylenetetrahydrofolate + Ammonia + CO2 + NADH + H+ (R01221, EC 1.4.1.27). Catalysed by glycine cleavage system T protein (aminomethyltransferase): gcvT (ACQBAR_05815).
[Protein]-S8-aminomethyldihydrolipoyllysine + Tetrahydrofolate <=> Dihydrolipoylprotein + 5,10-Methylenetetrahydrofolate + Ammonia (R04125, EC 2.1.2.10). Catalysed by glycine cleavage system T protein (aminomethyltransferase): gcvT.

Other genes on the map:
prpB (ACQBAR_03410): methylisocitrate lyase [K03417; EC 4.1.3.30]
